One subsystem of Cecum.out.p_ctg.gfa.seq.fa.len.linear.fa.bin.684 (ParkinsonLab/ChickenGIT_modeling), a genome-scale metabolic model of an organism or community that the file does not name: 4 reactions and 1 gene.

1. 3beta-hydroxysteroid dehydrogenase, EC 1.1.1.391
   H+ + NADH + (5beta,7alpha,12alpha)-7,12-dihydroxy-3-oxocholan-24-oate <=> NAD + (3beta,5beta,7alpha,12alpha)-3,7,12-trihydroxycholan-24-oate  (cytosol)
   Genes: sequence_5_128342_127503

2. 3beta-hydroxycholanate 3-dehydrogenase (NAD+) forming isoLCA, EC 1.1.1.391
   NAD + Isolithocholate <=> H+ + NADH + 3-Oxo-5beta-cholanate  (cytosol)
   Genes: sequence_5_128342_127503

3. 3beta-hydroxycholanate 3-dehydrogenase (NAD+) forming isoDCA, EC 1.1.1.391
   NAD + 3beta,12alpha-dihydroxy-5beta-cholan-24-oate <=> H+ + NADH + (5beta,12alpha)-12-hydroxy-3-oxocholan-24-oate  (cytosol)
   Genes: sequence_5_128342_127503

4. 3-beta hydroxysteroid dehydrogenase, NAD+ dependent, EC 1.1.1.391
   H+ [cytosol] + NADH [cytosol] + (5beta,7alpha,12alpha)-7,12-dihydroxy-3-oxocholan-24-oate [extracellular space] <=> NAD [cytosol] + (3beta,5beta,7alpha,12alpha)-3,7,12-trihydroxycholan-24-oate [extracellular space]
   Genes: sequence_5_128342_127503

Subsystem: bile acids 3-O-epimerization